A KEGG organism pathway
Organism: Francisella tularensis subsp. tularensis SCHU S4 NR-28534 (Prokaryotes > Bacteria > other Gammaproteobacteria > Francisella)
The steps and any description are KEGG's general ones. This genome's genes are matched to them by orthology.

Genes:
- RO31_2049: outer membrane efflux family protein [K12340]
- secD (RO31_1294): protein-export membrane protein SecD [K03072]
- secF (RO31_1293): protein-export membrane protein SecF [K03074]
- secE (RO31_0161): preprotein translocase, SecE subunit [K03073]
- secG (RO31_0086): preprotein translocase, SecG subunit [K03075]
- secY (RO31_0384): preprotein translocase, SecY subunit [K03076]
- yajC (RO31_1295): preprotein translocase, YajC subunit [K03210]
- yidC (RO31_0268): membrane protein insertase, YidC/Oxa1 family, N-terminal domain [K03217]
- secA (RO31_0883): preprotein translocase, SecA subunit [K03070; EC 7.4.2.8]
- ftsY (RO31_0135): signal recognition particle-docking protein FtsY [K03110]
- RO31_1762: protein-export chaperone SecB [K03071]
- RO31_2080: protein-export chaperone SecB [K03071]
- ffh (RO31_1108): signal recognition particle protein [K03106; EC 3.6.5.4]

Name of this pathway: Bacterial secretion system - Francisella tularensis subsp. tularensis SCHU S4 NR-28534
KEGG pathway ftq03070
Class: Environmental Information Processing > Membrane transport
